Gut microbiome atlas model msp_0772: One carbon pool by folate
Organism: Clostridiales bacterium 1 7 47FAA  & VE202-28 (metagenomic species pangenome msp_0772)
14 reactions.
The model file names no subsystems; reactions are grouped by the subsystem or pathway that their identifiers have in BiGG, VMH, KEGG or MetaCyc, so a group may be only a fragment of its pathway.

1. 5,6,7,8-Tetrahydrofolate:NAD+ oxidoreductase (rxn00684), EC 1.5.1.3
   NADH + H+ + Dihydrofolate → NAD + Tetrahydrofolate  (cytosol)

2. Formate:tetrahydrofolate ligase (ADP-forming) (rxn00690), EC 3.5.4.9, 6.3.4.3
   ATP + Formate + Tetrahydrofolate → ADP + Phosphate + 10-Formyltetrahydrofolate  (cytosol)

3. 5,10-Methenyltetrahydrofolate 5-hydrolase(decyclizing) (rxn01211), EC 3.5.4.9, 6.3.4.3
   H2O + 5-10-Methenyltetrahydrofolate ⇌ H+ + 10-Formyltetrahydrofolate  (cytosol)

4. dihydrofolate reductase (rxn12649), EC 1.5.1.3
   2 NADP + Tetrahydrofolate → 2 NADPH + 2 H+ + Folate  (cytosol)

5. 5,6,7,8-Tetrahydrofolate:NAD+ oxidoreductase (rxn14120), EC 1.5.1.3
   2 NAD + Tetrahydrofolate ⇌ 2 NADH + 2 H+ + Folate  (cytosol)

6. 5,6,7,8-Tetrahydrofolate:NADP+ oxidoreductase (rxn00686), EC 1.5.1.3
   NADPH + H+ + Dihydrofolate → NADP + Tetrahydrofolate  (cytosol)

7. 5,10-methylenetetrahydrofolate:NADP+ oxidoreductase (rxn00907), EC 1.5.1.5
   NADP + 5-10-Methylenetetrahydrofolate ⇌ NADPH + 5-10-Methenyltetrahydrofolate  (cytosol)

8. S-Aminomethyldihydrolipoylprotein:(6S)-tetrahydrofolate (rxn01652), EC 2.1.2.10
   H2O + 5-10-Methenyltetrahydrofolate ⇌ H+ + 5-Formyltetrahydrofolate  (cytosol)

9. 5-Formyltetrahydrofolate cyclo-ligase (ADP-forming) (rxn01653), EC 6.3.3.2
   ATP + 5-Formyltetrahydrofolate → ADP + Phosphate + 5-10-Methenyltetrahydrofolate  (cytosol)

10. rxn03005, EC 2.1.2.2
   H2O + 5-10-Methenyltetrahydrofolate + GAR → 2 H+ + Tetrahydrofolate + N-Formyl-GAR  (cytosol)

11. 5-methyltetrahydrofolate:NADP+ oxidoreductase (rxn00910), EC 1.5.1.20, 1.7.99.5
   NADPH + H+ + 5-10-Methylenetetrahydrofolate → NADP + 5-Methyltetrahydrofolate  (cytosol)

12. Dihydrofolate:NAD+ oxidoreductase (rxn01601), EC 1.5.1.3
   NAD + Dihydrofolate → NADH + H+ + Folate  (cytosol)

13. Dihydrofolate:NADP+ oxidoreductase (rxn01602), EC 1.5.1.3
   NADP + Dihydrofolate → NADPH + H+ + Folate  (cytosol)

14. 5-methyltetrahydrofolate:NAD+ oxidoreductase (rxn04954), EC 1.5.1.20
   NADH + H+ + 5-10-Methylenetetrahydrofolate → NAD + 5-Methyltetrahydrofolate  (cytosol)